Cofactor and Prosthetic Group Biosynthesis in Azotobacter vinelandii CA
Subsystem of Azotobacter vinelandii CA (jmcamza/biotech-strains-gems), a genome-scale metabolic model of Azotobacter vinelandii CA. It holds 126 reactions and 129 genes.
The model file names no subsystems; reactions are grouped by the subsystem or pathway that their identifiers have in BiGG, VMH, KEGG or MetaCyc, so a group may be only a fragment of its pathway.

- 4-amino-4-deoxychorismate => 4-Aminobenzoate + H+ + Pyruvate in the cytosol. 4-aminobenzoate synthase (EC 4.1.3.38), encoded by pabC or mltG.
- Glyceraldehyde 3-phosphate + H+ + Pyruvate => CO2 + 1-deoxy-D-xylulose 5-phosphate in the cytosol. 1-deoxy-D-xylulose 5-phosphate synthase (EC 2.2.1.7), encoded by dxs.
- 1-deoxy-D-xylulose 5-phosphate + H+ + NADPH => 2-C-methyl-D-erythritol 4-phosphate + NADP+ in the cytosol. 1-deoxy-D-xylulose reductoisomerase (EC 1.1.1.267), encoded by WP_012702408.1.
- 2-C-methyl-D-erythritol 4-phosphate + CTP + H+ => 4-(cytidine 5'-diphospho)-2-C-methyl-D-erythritol + Diphosphate in the cytosol. 2-C-methyl-D-erythritol 4-phosphate cytidylyltransferase (EC 2.7.7.60), encoded by ispD.
- 4-(cytidine 5'-diphospho)-2-C-methyl-D-erythritol + ATP => 2-phospho-4-(cytidine 5'-diphospho)-2-C-methyl-D-erythritol + ADP + H+ in the cytosol. 4-(cytidine 5'-diphospho)-2-C-methyl-D-erythritol kinase (EC 2.7.1.148), encoded by ispE.
- 2-phospho-4-(cytidine 5'-diphospho)-2-C-methyl-D-erythritol => 2-C-methyl-D-erythritol 2,4-cyclodiphosphate + CMP in the cytosol. 2-C-methyl-D-erythritol 2,4-cyclodiphosphate synthase (EC 4.6.1.12), encoded by ispF.
- 2-C-methyl-D-erythritol 2,4-cyclodiphosphate + NADH => 1-hydroxy-2-methyl-2-(E)-butenyl 4-diphosphate + H2O + NAD+ in the cytosol. 2C-methyl-D-erythritol 2,4 cyclodiphosphate dehydratase, encoded by ACZ5DL_RS19015.
- H+ + 1-hydroxy-2-methyl-2-(E)-butenyl 4-diphosphate + NADH => Dimethylallyl diphosphate + H2O + NAD+ in the cytosol. 1-hydroxy-2-methyl-2-(E)-butenyl 4-diphosphate reductase (dmpp) (EC 1.17.1.2), encoded by rpsA.
- Dimethylallyl diphosphate + Isopentenyl diphosphate => Geranyl diphosphate + Diphosphate in the cytosol. Dimethylallyltranstransferase (EC 2.5.1.1), encoded by ispA.
- Geranyl diphosphate + Isopentenyl diphosphate => Farnesyl diphosphate + Diphosphate in the cytosol. Geranyltranstransferase (EC 2.5.1.10), encoded by ispA.
- Farnesyl diphosphate + H2O + Protoheme => Heme O + Diphosphate in the cytosol. Heme O synthase (EC 2.5.1.-), encoded by cyoE.
- Farnesyl diphosphate + 5 Isopentenyl diphosphate => All-trans-Octaprenyl diphosphate + 5 Diphosphate in the cytosol. Octaprenyl pyrophosphate synthase (EC 2.5.1.90), encoded by ACZ5DL_RS04470.
- 1,4-Dihydroxy-2-naphthoate + All-trans-Octaprenyl diphosphate => 2-Demethylmenaquinone 8 + CO2 + H+ + Diphosphate in the cytosol. 1,4-dihydroxy-2-naphthoate octaprenyltransferase, no gene assigned.
- 2-Demethylmenaquinone 8 + S-Adenosyl-L-methionine => S-Adenosyl-L-homocysteine + H+ + Menaquinone 8 in the cytosol. S-adenosylmethione:2-demethylmenaquinone methyltransferase, encoded by rraA or ubiE.
- 4-Hydroxybenzoate + All-trans-Octaprenyl diphosphate => 3-Octaprenyl-4-hydroxybenzoate + Diphosphate in the cytosol. Hydroxybenzoate octaprenyltransferase (EC 2.5.1.39), encoded by ubiA.
- 3-Octaprenyl-4-hydroxybenzoate + H+ => 2-Octaprenylphenol + CO2 in the cytosol. Octaprenyl-hydroxybenzoate decarboxylase (EC 4.1.1.98), encoded by ubiD.
- 2-Octaprenylphenol + 0.5 O2 => 2-Octaprenyl-6-hydroxyphenol in the cytosol. 2-Octaprenylphenol hydroxylase, encoded by ubiB.
- Farnesyl diphosphate + 8 Isopentenyl diphosphate => 8 Diphosphate + Undecaprenyl diphosphate in the cytosol. Undecaprenyl diphosphate synthase (EC 2.5.1, 2.5.1.31, 2.5.1.), encoded by uppS.
- Isopentenyl diphosphate <=> Dimethylallyl diphosphate in the cytosol. Isopentenyl-diphosphate D-isomerase (EC 5.3.3.2), encoded by ACZ5DL_RS20315 or idi.
- H+ + 1-hydroxy-2-methyl-2-(E)-butenyl 4-diphosphate + NADH => H2O + Isopentenyl diphosphate + NAD+ in the cytosol. 1-hydroxy-2-methyl-2-(E)-butenyl 4-diphosphate reductase (ipdp) (EC 1.17.1.2), encoded by ispH or rpsA.
- 1-deoxy-D-xylulose 5-phosphate + NAD+ + O-Phospho-4-hydroxy-L-threonine => CO2 + H+ + 2 H2O + NADH + Pyridoxine 5'-phosphate + Phosphate in the cytosol. Pyridoxine 5'-phosphate synthase, encoded by pdxJ and WP_012703150.1.
- O2 + Pyridoxine 5'-phosphate => Hydrogen peroxide + Pyridoxal 5'-phosphate in the cytosol. Pyridoxine 5'-phosphate oxidase (EC 1.4.3.5), encoded by pdxH.
- ATP + L-Cysteine + 1-deoxy-D-xylulose 5-phosphate + L-Tyrosine => 4-Methyl-5-(2-phosphoethyl)-thiazole + L-Alanine + AMP + CO2 + H+ + H2O + Diphosphate + 4-Hydroxy-benzyl alcohol in the cytosol. Thiazole phosphate synthesis, encoded by thiL.
- 2-Methyl-4-amino-5-hydroxymethylpyrimidine diphosphate + 4-Methyl-5-(2-phosphoethyl)-thiazole + H+ => Diphosphate + Thiamin monophosphate in the cytosol. Thiamine-phosphate diphosphorylase (EC 2.5.1.3), encoded by thiE.
- ATP + Thiamin monophosphate => ADP + Thiamine diphosphate in the cytosol. Thiamine-phosphate kinase (EC 2.7.4.16), encoded by thiL or thiI.
- H2O + Thiamine diphosphate => H+ + Phosphate + Thiamin monophosphate in the cytosol. Thiamin pyrophosphatase (EC 3.6.1.15), encoded by ACZ5DL_RS10395.
- 2-Demethylmenaquinol 8 + S-Adenosyl-L-methionine => S-Adenosyl-L-homocysteine + H+ + Menaquinol 8 in the cytosol. S-adenosylmethione:2-demthylmenaquinole methyltransferase (menaquinone 8) (EC 2.1.1.163), encoded by ubiE.
- 5-amino-1-(5-phospho-D-ribosyl)imidazole + H2O + NAD+ => 4-Amino-2-methyl-5-phosphomethylpyrimidine + 2 Formate + 3 H+ + NADH in the cytosol. 4-amino-2-methyl-5-phosphomethylpyrimidine synthetase, encoded by thiC.
- 4-Amino-2-methyl-5-phosphomethylpyrimidine + ATP => 2-Methyl-4-amino-5-hydroxymethylpyrimidine diphosphate + ADP in the cytosol. Phosphomethylpyrimidine kinase (EC 2.7.4.7), encoded by thiE or ACZ5DL_RS19300.
- 2-Methyl-4-amino-5-hydroxymethylpyrimidine diphosphate + H2O => 4-Amino-2-methyl-5-phosphomethylpyrimidine + H+ + Phosphate in the cytosol. 2-Methyl-4-amino-5-hydroxymethylpyrimidine diphosphatase, encoded by ACZ5DL_RS10395.
- 5-Amino-6-(5'-phosphoribosylamino)uracil + H+ + NADPH => 5-Amino-6-(5'-phosphoribitylamino)uracil + NADP+ in the cytosol. 5-amino-6-(5-phosphoribosylamino)uracil reductase (EC 1.1.1.193), encoded by WP_072432509.1.
- 5-Amino-6-(5'-phosphoribitylamino)uracil + H2O => 4-(1-D-Ribitylamino)-5-aminouracil + Phosphate in the cytosol. Pyrimidine phosphatase (EC 3.1.3.-), no gene assigned.
- 4-(1-D-Ribitylamino)-5-aminouracil + 3,4-dihydroxy-2-butanone 4-phosphate => 6,7-Dimethyl-8-(1-D-ribityl)lumazine + 2 H2O + Phosphate in the cytosol. Riboflavin synthase (EC 2.5.1.78), encoded by ribH.
- 2 6,7-Dimethyl-8-(1-D-ribityl)lumazine => 4-(1-D-Ribitylamino)-5-aminouracil + Riboflavin in the cytosol. Riboflavin synthase (EC 2.5.1.9), encoded by ACZ5DL_RS20440.
- H+ + NADH + Riboflavin => NAD+ + Reduced riboflavin in the cytosol. Flavin reductase (NAD) (EC 1.5.1.41), encoded by ACZ5DL_RS01285.
- ATP + Riboflavin => ADP + FMN + H+ in the cytosol. Riboflavin kinase (EC 2.7.1.26), encoded by WP_012700803.1 or ribF.
- ATP + FMN + H+ => FAD + Diphosphate in the cytosol. FMN adenylyltransferase (EC 2.7.7.2), encoded by ribF.
- FMN + H+ + NADH => Reduced FMN + NAD+ in the cytosol. FMN reductase (EC 1.5.1.42), encoded by ACZ5DL_RS13845 or ACZ5DL_RS01285.
- FMN + H+ + NADPH => Reduced FMN + NADP+ in the cytosol. FMN reductase (EC 1.5.1.39), encoded by ssuE or ACZ5DL_RS01285.
- L-Aspartate + H+ => Beta-Alanine + CO2 in the cytosol. Aspartate 1-decarboxylase (EC 4.1.1.15), encoded by panD.
- Beta-Alanine + ATP + (R)-Pantoate => AMP + H+ + (R)-Pantothenate + Diphosphate in the cytosol. Pantothenate synthase (EC 6.3.2.1), encoded by panC.
- ATP + (R)-Pantothenate => D-4'-Phosphopantothenate + ADP + H+ in the cytosol. Pantothenate kinase (EC 2.7.1.33), encoded by ACZ5DL_RS20770.
- L-Aspartate + O2 => H+ + Hydrogen peroxide + Iminoaspartate in the cytosol. L-aspartate oxidase (EC 1.4.3.16), encoded by nadB.
- Dihydroxyacetone phosphate + Iminoaspartate => 2 H2O + Phosphate + Quinolinate in the cytosol. Quinolinate synthase (EC 2.5.1.72), encoded by nadA.
- 2 H+ + 5-Phospho-alpha-D-ribose 1-diphosphate + Quinolinate => CO2 + Nicotinate D-ribonucleotide + Diphosphate in the cytosol. Nicotinate-nucleotide diphosphorylase (carboxylating) (EC 2.4.2.19), encoded by nadC.
- L-Cysteine + Dethiobiotin => L-Alanine + Biotin + 2 H+ in the cytosol. Biotin synthase (ala-L producing), encoded by bioB.
- Dethiobiotin + 2 Sulfur <=> Biotin + Hydrogen sulfide in the cytosol. Biotin synthase (EC 2.8.1.6), no gene assigned.
- S-Adenosyl-L-methionine + Dethiobiotin + Sulfur => Biotin + 5'-Deoxyadenosine + H+ + L-Methionine in the cytosol. Biotin synthase (EC 2.8.1.6), encoded by bioB.
- 5'-Deoxyadenosine + H2O => 5'-deoxyribose + Adenine in the cytosol. 5'-deoxyadenosine nuclosidase, no gene assigned.
- Chorismate => 4-Hydroxybenzoate + Pyruvate in the cytosol. Chorismate pyruvate lyase (EC 4.1.3.40), encoded by ACZ5DL_RS00770.
- GTP + H2O => Cyclic pyranopterin monophosphate + Diphosphate in the cytosol. Cyclic pyranopterin monophosphate synthase (EC 4.1.99.18), encoded by moaC and pqqE.
- Cyclic pyranopterin monophosphate + Cu2+ + 2 MoaD Protein with thiocarboxylate => 5 H+ + 2 MoaD Protein with carboxylate + Molybdopterin in the cytosol. Molybdopterin synthase, encoded by ACZ5DL_RS18400 and moaE.
- ATP + H+ + MoaD Protein with carboxylate => MoaD Protein with bound AMP + Diphosphate in the cytosol. Molybdopterin synthase sulfurylase, encoded by ACZ5DL_RS04175.
- IscS with bound sulfur + MoaD Protein with bound AMP + NADH => AMP + IscS sulfur acceptor protein + MoaD Protein with thiocarboxylate + NAD+ in the cytosol. MoaD sulfuration (nadh, assumed), encoded by ACZ5DL_RS18400 and ACZ5DL_RS04665.
- L-Cysteine + IscS sulfur acceptor protein => L-Alanine + IscS with bound sulfur in the cytosol. ISC Cysteine desulfuration, encoded by nifS or ACZ5DL_RS04665.
- [2Fe-1S] desulfurated iron-sulfur cluster + IscS with bound sulfur + IscU scaffold protein => 4 H+ + IscS sulfur acceptor protein + IscU with bound [2Fe-2S] cluster in the cytosol. ISC [2Fe-2S] regeneration, encoded by (nifU and nifS) or (iscU and ACZ5DL_RS04665).
- FADH2 + 2 Fe2+ + 2 IscS with bound sulfur + IscU with bound [2Fe-2S] cluster => FAD + 6 H+ + 2 IscS sulfur acceptor protein + IscU with two bound [2Fe-2S] clusters in the cytosol. ISC [2Fe-2S] Synthesis II, encoded by (nifU and nifS) or (iscU and ACZ5DL_RS04665 and cyaY).
- FADH2 + 2 H+ + IscU with two bound [2Fe-2S] clusters => FAD + IscU with bound [4Fe-4S] cluster in the cytosol. ISC [4Fe-4S] Reduction, encoded by iscU or (nifU and nifS).
- 4 H+ + IscU with bound [4Fe-4S] cluster => [4Fe-4S] iron-sulfur cluster + IscU scaffold protein in the cytosol. ISC [4Fe-4S] Transfer, encoded by (nifU and nifS) or (iscA and iscU).
- [4Fe-4S] iron-sulfur cluster + 2 S-Adenosyl-L-methionine + H+ + NAD+ + Octanoate (protein bound) => [2Fe-2S] iron-sulfur cluster + 2 5'-Deoxyadenosine + 2 Fe2+ + Lipoate (protein bound) + 2 L-Methionine + NADH in the cytosol. Lipoate synthase, encoded by lipA.
- [2Fe-2S] iron-sulfur cluster + S-Adenosyl-L-methionine + Dethiobiotin => [2Fe-1S] desulfurated iron-sulfur cluster + Biotin + 5'-Deoxyadenosine + H+ + L-Methionine in the cytosol. Biotin synthase, encoded by bioB.
- Fe2+ + Protoporphyrin => 2 H+ + Protoheme in the cytosol. Ferrochelatase (EC 4.99.1.1), encoded by hemH.
- Fe2+ + Sirohydrochlorin => 3 H+ + Siroheme in the cytosol. Sirohydrochlorin ferrochelatase (EC 4.99.1.4), encoded by cysG.
- 4 H+ + IscU with bound [2Fe-2S] cluster => [2Fe-2S] iron-sulfur cluster + IscU scaffold protein in the cytosol. ISC [2Fe-2S] Transfer, encoded by (nifU and nifS) or (iscA and iscU).
- ATP + H+ + Molybdopterin => Adenylated molybdopterin + Diphosphate in the cytosol. Molybdopterin adenylyltransferase (EC 2.7.7.75), encoded by moaB.
- Molybdenum cofactor + Adenylated molybdopterin => AMP + Bis-molybdenum cofactor + Cu2+ in the cytosol. Bis-molybdenum cofactor synthase, encoded by ACZ5DL_RS17055.
- Bis-molybdenum cofactor + GTP + H+ => Bis-molybdopterin mono-guanine dinucleotide + Diphosphate in the cytosol. Bis-molybdopterin guanine dinucleotide synthase (single GDP), encoded by WP_012700046.1.
- Bis-molybdopterin mono-guanine dinucleotide + GTP + H+ => Bis-molybdopterin guanine dinucleotide + Diphosphate in the cytosol. Bis-molybdopterin guanine dinucleotide synthase, encoded by WP_012700046.1.
- 2 H+ + Molybdate + Adenylated molybdopterin => AMP + Cu2+ + H2O + Molybdenum cofactor in the cytosol. Molybdenum cofactor synthase, encoded by ACZ5DL_RS17055.
- D-Ribulose 5-phosphate => 3,4-dihydroxy-2-butanone 4-phosphate + Formate + H+ in the cytosol. 3,4-Dihydroxy-2-butanone-4-phosphate synthase (EC 4.1.99.12), encoded by ribBA.
- ATP + Dihydropteroate + L-Glutamate => ADP + 7,8-Dihydrofolate + H+ + Phosphate in the cytosol. Dihydrofolate synthase (EC 6.3.2.17), encoded by folC.
- 7,8-Dihydrofolate + H+ + NADPH <=> NADP+ + 5,6,7,8-Tetrahydrofolate in the cytosol. Dihydrofolate reductase (EC 1.5.1.3), encoded by WP_012699682.1 or ACZ5DL_RS00940.
- D-Erythrose 4-phosphate + H2O + NAD+ <=> 4-Phospho-D-erythronate + 2 H+ + NADH in the cytosol. Erythrose 4-phosphate dehydrogenase (EC 1.2.1.72), encoded by epd or ACZ5DL_RS11535.
- 4-Phospho-D-erythronate + NAD+ <=> H+ + NADH + 2-Oxo-3-hydroxy-4-phosphobutanoate in the cytosol. Erythronate 4-phosphate (4per) dehydrogenase (EC 1.1.1.290), encoded by pdxB.
- L-Glutamate + 2-Oxo-3-hydroxy-4-phosphobutanoate <=> 2-Oxoglutarate + O-Phospho-4-hydroxy-L-threonine in the cytosol. O-Phospho-4-hydroxy-L-threonine:2-oxoglutarate aminotransferase (EC 2.6.1.52), encoded by serC.
- H2O + O-Phospho-4-hydroxy-L-threonine => 4-Hydroxy-L-threonine + Phosphate in the cytosol. 4-Hydroxy-L-threonine synthase (EC 4.2.3.1), encoded by thrC.
- 4-Hydroxy-L-threonine + ATP => ADP + H+ + O-Phospho-4-hydroxy-L-threonine in the cytosol. 4-Hydroxy-L-threonine kinase (EC 2.7.1), no gene assigned.
- FAD + H+ + NADH => FADH2 + NAD+ in the cytosol. FAD reductase (EC 1.5.1.45), encoded by ACZ5DL_RS16620 or ACZ5DL_RS01285.
- FADH2 + 2 Fe3+ => FAD + 2 Fe2+ + 2 H+ in the cytosol. Fe(III) reduction, encoded by ACZ5DL_RS01285.
- ATP + L-Cysteine + L-Glutamate => ADP + Gamma-L-Glutamyl-L-cysteine + H+ + Phosphate in the cytosol. Gamma-glutamylcysteine synthetase (EC 6.3.2.2), encoded by gshA.
- ATP + Gamma-L-Glutamyl-L-cysteine + Glycine => ADP + Reduced glutathione + H+ + Phosphate in the cytosol. Glutathione synthetase (EC 6.3.2.3), encoded by gshB.
- Formaldehyde + Reduced glutathione <=> Hydroxymethylglutathione in the cytosol. Formaldehyde glutathione ligase (spontaneous) (EC 4.4.1.22), spontaneous (no gene).
- Hydroxymethylglutathione + NAD+ <=> S-Formylglutathione + H+ + NADH in the cytosol. Formaldehyde dehydrogenase (EC 1.1.1, 1.1.1.284), encoded by ACZ5DL_RS05420.
- S-Formylglutathione + H2O => Formate + Reduced glutathione + H+ in the cytosol. S-Formylglutathione hydralase (EC 3.1.2.12), encoded by fghA.
- Oxidized glutathione + H+ + NADPH <=> 2 Reduced glutathione + NADP+ in the cytosol. Glutathione oxidoreductase (EC 1.8.1.7), encoded by gorA.
- Reduced glutathione + H2O => Cys-Gly + L-Glutamate in the periplasm. Glutathione hydralase (periplasmic) (EC 3.4.19, 3.4.19.13), encoded by ggt.
- GTP + H2O => 2-Amino-4-hydroxy-6-(erythro-1,2,3-trihydroxypropyl)dihydropteridine triphosphate + Formate + H+ in the cytosol. GTP cyclohydrolase I (EC 3.5.4.16), encoded by folE or folE2.
- 2-Amino-4-hydroxy-6-(erythro-1,2,3-trihydroxypropyl)dihydropteridine triphosphate + H2O => Dihydroneopterin monophosphate + H+ + Diphosphate in the cytosol. Dihydroneopterin triphosphate pyrophosphatase (EC 3.6.1.67), encoded by ACZ5DL_RS17415 or WP_012700473.1 or ACZ5DL_RS14265 or recQ or ACZ5DL_RS00880.
- Dihydroneopterin monophosphate + H2O => Dihydroneopterin + Phosphate in the cytosol. Dihydroneopterin monophosphate dephosphorylase (EC 3.6.1.-), encoded by WP_012700473.1 or ACZ5DL_RS14265 or recQ or ACZ5DL_RS00880 or ACZ5DL_RS15620.
- ATP + GTP => AMP + Guanosine 3'-diphosphate 5'-triphosphate + H+ in the cytosol. GTP diphosphokinase (EC 2.7.6.5), encoded by relA.
- Guanosine 3'-diphosphate 5'-triphosphate + H2O => H+ + Phosphate + Guanosine 3',5'-bis(diphosphate) in the cytosol. Guanosine-5'-triphosphate,3'-diphosphate diphosphatase (EC 3.6.1.40), encoded by ppx.
- H2O + Guanosine 3',5'-bis(diphosphate) => GDP + Diphosphate in the cytosol. Guanosine-3',5'-bis(diphosphate) 3'-diphosphatase (EC 3.1.7.2), encoded by spoT.
- 4-Amino-5-hydroxymethyl-2-methylpyrimidine + ATP => 4-Amino-2-methyl-5-phosphomethylpyrimidine + ADP + H+ in the cytosol. Hydroxymethylpyrimidine kinase (ATP) (EC 2.7.1.49), encoded by thiE or ACZ5DL_RS19300 or cysZ.
- Chorismate <=> Isochorismate in the cytosol. Isochorismate synthase (EC 5.4.4.2), encoded by ACZ5DL_RS13680.
- H2O + Isochorismate => 2,3-Dihydro-2,3-dihydroxybenzoate + Pyruvate in the cytosol. Isochorismatase (EC 3.3.2.1), encoded by WP_012700724.1.
- 2,3-Dihydro-2,3-dihydroxybenzoate + NAD+ <=> 2,3-Dihydroxybenzoate + H+ + NADH in the cytosol. 2,3-dihydro-2,3-dihydroxybenzoate dehydrogenase (EC 1.3.1.28), encoded by ACZ5DL_RS13700.
- 2,3-Dihydroxybenzoate + ATP + H+ => (2,3-Dihydroxybenzoyl)adenylate + Diphosphate in the cytosol. 2,3-dihydroxybenzoate adenylate synthase (EC 2.7.7.58), encoded by ACZ5DL_RS13685.
- 3 (2,3-Dihydroxybenzoyl)adenylate + 3 L-seryl-AMP => 6 AMP + Enterochelin + 9 H+ in the cytosol. Enterochelin synthase, encoded by ACZ5DL_RS08045.
- H+ + Octanoyl-ACP (n-C8:0ACP) => Acyl carrier protein + Octanoate (protein bound) in the cytosol. Lipoyl(octanoyl) transferase, encoded by lipB.
- 3-Methyl-2-oxobutanoate + H2O + 5,10-Methylenetetrahydrofolate => 2-Dehydropantoate + 5,6,7,8-Tetrahydrofolate in the cytosol. 3-methyl-2-oxobutanoate hydroxymethyltransferase (EC 2.1.2.11), encoded by panB or panB.
- 2-Dehydropantoate + H+ + NADPH => NADP+ + (R)-Pantoate in the cytosol. 2-dehydropantoate 2-reductase (EC 1.1.1.169), encoded by WP_012699986.1 or ACZ5DL_RS02190.
- H2O + NAD+ => AMP + 2 H+ + NMN in the cytosol. NAD diphosphatase (EC 3.6.1.9), encoded by WP_012701321.1 or ligA.
- H2O + NMN => H+ + Nicotinamide + Alpha-D-Ribose 5-phosphate in the cytosol. NMN nucleosidase (EC 3.2.2.14), no gene assigned.
- H2O + Nicotinamide => Nicotinate + Ammonium in the cytosol. Nicotinamidase (EC 3.5.1.19), encoded by ACZ5DL_RS23215 or ACZ5DL_RS12550 or pncA.
- ATP + NAD+ => ADP + H+ + NADP+ in the cytosol. NAD kinase (EC 2.7.1.23), encoded by ACZ5DL_RS07700.
- ATP + Deamino-NAD+ + Ammonium => AMP + H+ + NAD+ + Diphosphate in the cytosol. NAD synthase (nh3) (EC 6.3.1.5), encoded by WP_012699840.1.
- H2O + NMN => Phosphate + N Ribosylnicotinamide C11H15N2O5 in the extracellular space. Nmn hydrolysis (EC 3.1.3.5), encoded by queD.
- N-((R)-4-Phosphopantothenoyl)-L-cysteine + H+ => CO2 + Pantetheine 4'-phosphate in the cytosol. Phosphopantothenoylcysteine decarboxylase (EC 4.1.1.36), encoded by coaBC.
- ATP + H+ + Pantetheine 4'-phosphate => Dephospho-CoA + Diphosphate in the cytosol. Pantetheine-phosphate adenylyltransferase (EC 2.7.7.3), encoded by coaD.
- ATP + Dephospho-CoA => ADP + CoA + H+ in the cytosol. Dephospho-CoA kinase (EC 2.7.1.24), encoded by coaE.
- ATP + H+ + L-Serine <=> Diphosphate + L-seryl-AMP in the cytosol. (L-seryl)adenylate synthase, encoded by ACZ5DL_RS13695.
- 2-Succinyl-6-hydroxy-2,4-cyclohexadiene-1-carboxylate => H2O + O-Succinylbenzoate in the cytosol. O-succinylbenzoate-CoA synthase (EC 4.2.1.113), no gene assigned.
- ATP + CoA + O-Succinylbenzoate => AMP + Diphosphate + O-Succinylbenzoyl-CoA in the cytosol. O-succinylbenzoate-CoA ligase (EC 6.2.1.26), encoded by ACZ5DL_RS13230.
- O-Succinylbenzoyl-CoA => CoA + 1,4-Dihydroxy-2-naphthoate in the cytosol. Naphthoate synthase (EC 4.1.3.36), encoded by ACZ5DL_RS06285.
- Coproporphyrinogen III + 2 H+ + O2 => 2 CO2 + 2 H2O + Protoporphyrinogen IX in the cytosol. Coproporphyrinogen oxidase (O2 required) (EC 1.3.3.3), encoded by WP_012698718.1.
- 1.5 O2 + Protoporphyrinogen IX => 3 H2O + Protoporphyrin in the cytosol. Protoporphyrinogen oxidase (aerobic) (EC 1.3.3.4), encoded by prmB or hemJ.
- 2 S-Adenosyl-L-methionine + Coproporphyrinogen III => 2 CO2 + 2 5'-Deoxyadenosine + 2 L-Methionine + Protoporphyrinogen IX in the cytosol. Oxygen Independent coproporphyrinogen-III oxidase (EC 1.3.99.22), encoded by WP_012698988.1 or hemN.
- L-Glutamate 1-semialdehyde <=> 5-Amino-4-oxopentanoate in the cytosol. Glutamate-1-semialdehyde aminotransferase (EC 5.4.3.8), encoded by hemL.
- 2 5-Amino-4-oxopentanoate => H+ + 2 H2O + Porphobilinogen in the cytosol. Porphobilinogen synthase (EC 4.2.1.24), encoded by hemB.
- H2O + 4 Porphobilinogen => Hydroxymethylbilane + 4 Ammonium in the cytosol. Hydroxymethylbilane synthase (EC 4.3.1.8), encoded by hemC.
- Hydroxymethylbilane => H2O + Uroporphyrinogen III in the cytosol. Uroporphyrinogen-III synthase (EC 4.2.1.75), encoded by ACZ5DL_RS01185.
- 2 S-Adenosyl-L-methionine + Uroporphyrinogen III => 2 S-Adenosyl-L-homocysteine + Dihydrosirohydrochlorin + H+ in the cytosol. Uroporphyrinogen methyltransferase (EC 2.1.1.107), encoded by cobA or cysG or WP_012703225.1.
- Dihydrosirohydrochlorin + NAD+ => H+ + NADH + Sirohydrochlorin in the cytosol. Sirohydrochlorin dehydrogenase (NAD) (EC 1.3.1.76), encoded by cysG.
- 4 H+ + Uroporphyrinogen III => 4 CO2 + Coproporphyrinogen III in the cytosol. Uroporphyrinogen decarboxylase (uroporphyrinogen III) (EC 4.1.1.37), encoded by hemE.
- L-Glutamyl-tRNA(Glu) + H+ + NADPH => L-Glutamate 1-semialdehyde + NADP+ + TRNA (Glu) in the cytosol. Glutamyl-tRNA reductase (EC 1.2.1.70), encoded by hemA.
- ATP + L-Glutamate + TRNA (Glu) => AMP + L-Glutamyl-tRNA(Glu) + Diphosphate in the cytosol. Glutamyl-tRNA synthetase (EC 6.1.1.24), encoded by gltX or gluQRS.

Genes: ACZ5DL_RS10395, thrC, pabC, mltG, ubiE, rraA, thiC, WP_072432509.1, panD, nadB, ACZ5DL_RS17055, WP_012700046.1, bioB, ispE, ACZ5DL_RS00770, moaC, pqqE, WP_012698718.1, WP_012698988.1, hemN, ribBA, ACZ5DL_RS13700, ACZ5DL_RS13685, WP_012699682.1, ACZ5DL_RS00940, folC, ispA, rpsA, WP_012700473.1, ACZ5DL_RS14265, recQ, ACZ5DL_RS00880, ACZ5DL_RS15620, ACZ5DL_RS17415, coaE, WP_012699986.1, ACZ5DL_RS02190, WP_012702408.1, dxs, epd, ACZ5DL_RS11535, ACZ5DL_RS08045, ACZ5DL_RS16620, ACZ5DL_RS01285, ACZ5DL_RS05420, hemH, ribF, ACZ5DL_RS13845, ssuE, hemL, gshA, hemA, gltX, gluQRS, gorA, ggt, gshB, folE, folE2, ppx, relA, ubiA, cyoE, hemC, thiE, ACZ5DL_RS19300, cysZ, nifU, nifS, iscU, ACZ5DL_RS04665, cyaY, iscA, ACZ5DL_RS13680, WP_012700724.1, ACZ5DL_RS20315, idi, ispH, lipB, lipA, ACZ5DL_RS19015, ispF, ispD, ACZ5DL_RS18400, panB, moaB, moaE, ACZ5DL_RS04175, WP_012701321.1, ligA, ACZ5DL_RS07700, WP_012699840.1, queD, ACZ5DL_RS23215, ACZ5DL_RS12550, pncA, nadC, ACZ5DL_RS06285, ACZ5DL_RS04470, serC, ubiD, ubiB, panC, pdxH, pdxJ, WP_012703150.1, pdxB, ACZ5DL_RS20770, hemB, coaBC, spoT, prmB, hemJ, coaD, nadA, WP_012700803.1, ribH, ACZ5DL_RS20440, ACZ5DL_RS13695, fghA, cysG, ACZ5DL_RS13230, thiL, thiI, uppS, cobA, WP_012703225.1, ACZ5DL_RS01185, hemE